SRR9206346.asm1 (Gibbons-Lab/2021_microbiome_course_data): Propanoate metabolism
Organism: an organism or community that the file does not name
4 reactions and 2 genes.
The model file names no subsystems; reactions are grouped by the subsystem or pathway that their identifiers have in BiGG, VMH, KEGG or MetaCyc, so a group may be only a fragment of its pathway.

1. Acetyl-CoA synthase (propionate), EC 6.2.1.17
   ATP + CoA + Propionate (n-C3:0) => AMP + Propanoyl-CoA + Diphosphate  (cytosol)
   Genes: k141_24_173

2. PACPT_1
   CoA + Propionyladenylate <=> AMP + Propanoyl-CoA  (cytosol)
   Genes: k141_24_173

3. Propionyl-CoA carboxylase, EC 6.4.1.3
   ATP + Bicarbonate + Propanoyl-CoA => ADP + H+ + (S)-Methylmalonyl-CoA + Phosphate  (cytosol)
   Genes: k141_72_104

4. APAT_1
   ATP + Propionate (n-C3:0) <=> Propionyladenylate + Diphosphate  (cytosol)
   Genes: k141_24_173